unknown_taxon_SEED_model (opencobra/COBRA.papers): Lysine degradation
Organism: Achromobacter insuavis
3 reactions and 9 genes.
The model file names no subsystems; reactions are grouped by the subsystem or pathway that their identifiers have in BiGG, VMH, KEGG or MetaCyc, so a group may be only a fragment of its pathway.

reaction | equation | compartment | EC | gene rule | PMID
L lysine carboxy lyase cadaverine forming | L-Lysine + H+ -> CO2 + Cadaverine | cytosol_0 | 4.1.1.18 | Achromobacter_insuavis_AXX_A__.RAST.CDS.1375 | -
6-Amino-2-oxohexanoate cyclation | 2-Oxo-6-aminocaproate -> H2O + H+ + delta1-Piperideine-2-carboxylate | cytosol_0 | - | unknown gene | -
Butanoyl-CoA:(acceptor) 2,3-oxidoreductase | NADH + H+ + Crotonyl-CoA -> NAD + Butyryl-CoA | cytosol_0 | 1.3.1.44, 1.3.8.1 | Achromobacter_insuavis_AXX_A__.RAST.CDS.4547 or Achromobacter_insuavis_AXX_A__.RAST.CDS.255 or Achromobacter_insuavis_AXX_A__.RAST.CDS.2230 or Achromobacter_insuavis_AXX_A__.RAST.CDS.2244 or Achromobacter_insuavis_AXX_A__.RAST.CDS.2562 or Achromobacter_insuavis_AXX_A__.RAST.CDS.3045 or Achromobacter_insuavis_AXX_A__.RAST.CDS.1167 or Achromobacter_insuavis_AXX_A__.RAST.CDS.4742 | -